One subsystem of B_uniformis_HM_715 (behzadk/ParaGEM), a genome-scale metabolic model of an organism or community that the file does not name: 20 reactions and 10 genes.
The model file names no subsystems; reactions are grouped by the subsystem or pathway that their identifiers have in BiGG, VMH, KEGG or MetaCyc, so a group may be only a fragment of its pathway.

reaction | equation | compartment | EC | gene rule | PMID
Calcium / sodium antiporter (1:1) | Calcium [cytosol] + Sodium [periplasm] <=> Sodium [cytosol] + Calcium [periplasm] | several | - | EIY77399_1 | -
Cadmium (+2) transport in via permease (no H+) | Cadmium [periplasm] => Cadmium [cytosol] | several | - | - | -
Chloride transport out via proton antiport (2:1) (periplasm) | H+ [cytosol] + 2 Chloride [periplasm] => 2 Chloride [cytosol] + H+ [periplasm] | several | - | EIY79882_1 or EIY81118_1 | -
Cobalt transport in via permease (no H+) | Co2+ [periplasm] => Co2+ [cytosol] | several | - | - | -
Copper transport in via permease (no H+) | Cu2+ [periplasm] => Cu2+ [cytosol] | several | - | - | -
Iron (II) transport via ABC system (periplasm) | ATP [cytosol] + H2O [cytosol] + Fe2+ [periplasm] => ADP [cytosol] + Fe2+ [cytosol] + H+ [cytosol] + Phosphate [cytosol] | several | - | EIY78261_1 or EIY79248_1 | -
Fe-enterobactin transport via ABC system (periplasm) | ATP [cytosol] + H2O [cytosol] + Fe-enterobactin [periplasm] => ADP [cytosol] + Fe-enterobactin [cytosol] + H+ [cytosol] + Phosphate [cytosol] | several | 3.6.3.34 | - | -
Fe-enterobactin reduction (Fe(III)-unloading) | 2 Fe-enterobactin + Reduced FMN => 2 Enterochelin + 2 Fe2+ + FMN + 2 H+ | cytosol | - | - | -
Enterochelin transport (secretion periplasm) | Enterochelin [periplasm] + H+ [periplasm] => H+ [cytosol] + Enterochelin [extracellular space] | several | - | - | -
Magnesium (Mg+2) ABC transporter (ubtake, periplasm) | ATP [cytosol] + H2O [cytosol] + Magnesium [periplasm] => ADP [cytosol] + H+ [cytosol] + Magnesium [cytosol] + Phosphate [cytosol] | several | 3.6.3.2 | EIY73809_1 | -
Nitrious oxide transport (diffusion) | Nitrous oxide [periplasm] <=> Nitrous oxide [cytosol] | several | - | none (spontaneous) | -
Sodium transport out via proton antiport (cytoplasm to periplasm) | Sodium [cytosol] + H+ [periplasm] => H+ [cytosol] + Sodium [periplasm] | several | - | EIY76198_1 | -
Ammonia reversible transport (periplasm) | Ammonium [periplasm] <=> Ammonium [cytosol] | several | - | none (spontaneous) | -
Salmochelin S4 Fe III transport via ABC system periplasm | ATP [cytosol] + H2O [cytosol] + Salmochelin-S4-Fe-III [periplasm] => ADP [cytosol] + H+ [cytosol] + Phosphate [cytosol] + Salmochelin-S4-Fe-III [cytosol] | several | - | - | -
Salmochelin S4 Fe III reduction Fe III unloading | Reduced FMN + 2 Salmochelin-S4-Fe-III => 2 Fe2+ + FMN + 2 H+ + 2 Salmochelin-S4 | cytosol | - | - | -
Salmochelin S4 transport secretion periplasm | H+ [periplasm] + Salmochelin-S4 [periplasm] => H+ [cytosol] + Salmochelin-S4 [extracellular space] | several | - | - | -
Sulfate transport in via proton symport (periplasm to cytoplasm) | H+ [periplasm] + Sulfate [periplasm] => H+ [cytosol] + Sulfate [cytosol] | several | - | - | -
Zinc (Zn+2) ABC transporter, efflux (periplasm) | ATP [cytosol] + H2O [cytosol] + Zinc [cytosol] => ADP [cytosol] + H+ [cytosol] + Phosphate [cytosol] + Zinc [periplasm] | several | 3.6.3.5 | EIY81227_1 | -
Potassium transport in via proton symport (periplasm) | H+ [periplasm] + Potassium [periplasm] => H+ [cytosol] + Potassium [cytosol] | several | - | EIY74659_1 | -
Potassium transport out via proton antiport (periplasm) | Potassium [cytosol] + H+ [periplasm] => H+ [cytosol] + Potassium [periplasm] | several | - | EIY81159_1 | -

Subsystem: Inorganic Ion Transport and Metabolism